A KEGG organism pathway
Organism: Bifidobacterium bifidum BGN4 (Prokaryotes > Bacteria > Actinomycetota > Bifidobacterium)
Projected from a reference pathway through KEGG orthologs, so not all of it need apply to this organism.

[Reaction sequence 1 (genes listed for only part of it)]
1) D-Glucose 1-phosphate => ADP-glucose. ATP + D-Glucose 1-phosphate <=> Diphosphate + ADP-glucose (R00948, EC 2.7.7.27). Catalysed by glucose-1-phosphate adenylyltransferase: glgC (BBB_0822).
2) ADP-glucose => Amylose. Reaction R02421. No gene is listed for this step.
3) Amylose <=> Starch (R02110, EC 2.4.1.18). Catalysed by 1,4-alpha-glucan branching enzyme: glgB (BBB_0731).
4) Starch => Maltodextrin. Starch + n H2O <=> (n+1) Maltodextrin (R11261, EC 3.2.1.68). Catalysed by isoamylase: glgX (BBB_0748), glgX (BBB_1546).
5) Maltodextrin <=> 1-alpha-D-[(1->4)-alpha-D-Glucosyl](n-1)-alpha-D-glucopyranoside. Reaction R01824. No gene is listed for this step.
6) 1-alpha-D-[(1->4)-alpha-D-Glucosyl](n-1)-alpha-D-glucopyranoside => alpha,alpha-Trehalose. Reaction R11256. No gene is listed for this step.

[Reaction sequence 2]
1) Starch => D-Glucose 1-phosphate. Starch + Orthophosphate <=> Amylose + D-Glucose 1-phosphate (R02111, EC 2.4.1.1). Catalysed by glycogen phosphorylase: glgP (BBB_0076); 4-alpha-glucanotransferase: malQ (BBB_1549).
2) D-Glucose 1-phosphate <=> D-Glucose 6-phosphate (R08639, EC 5.4.2.2). Catalysed by phosphoglucomutase: pgm (BBB_1494).

[Further reactions]
  D-Glucose 1-phosphate => UDP-glucose. UTP + D-Glucose 1-phosphate <=> Diphosphate + UDP-glucose (R00289, EC 2.7.7.9). Catalysed by UTP--glucose-1-phosphate uridylyltransferase: BBB_0904.
  D-Glucose => D-Glucose 6-phosphate. ATP + D-Glucose <=> ADP + D-Glucose 6-phosphate (R00299, EC 2.7.1.2). Catalysed by glucokinase: BBB_0980, glkA (BBB_1400).
  D-Glucose 6-phosphate <=> D-Fructose 6-phosphate (R00771, EC 5.3.1.9). Catalysed by glucose-6-phosphate isomerase: pgi (BBB_0333).
  D-Glucose 1-phosphate + ADP-glucose => alpha-Maltose 1-phosphate. ADP-glucose + D-Glucose 1-phosphate <=> ADP + alpha-Maltose 1-phosphate (R11530, EC 2.4.1.342). Catalysed by alpha-maltose-1-phosphate synthase: glgA (BBB_0849).
  alpha-Maltose 1-phosphate => Amylose. alpha-Maltose 1-phosphate + Amylose(n) <=> Orthophosphate + Amylose(n+2) (R09994, EC 2.4.99.16). Catalysed by starch synthase (maltosyl-transferring): BBB_1655.
  Cellobiose => 6-Phospho-beta-D-glucosyl-(1,4)-D-glucose. Protein N(pi)-phospho-L-histidine + Cellobiose <=> Protein histidine + 6-Phospho-beta-D-glucosyl-(1,4)-D-glucose (R11172, EC 2.7.1.205). Catalysed by cellobiose PTS system EIIA component: licA (BBB_1715); cellobiose PTS system EIIB component: chbB (BBB_1716); cellobiose PTS system EIIC component: licC (BBB_1717).
  6-Phospho-beta-D-glucosyl-(1,4)-D-glucose => D-Glucose 6-phosphate + D-Glucose. 6-Phospho-beta-D-glucosyl-(1,4)-D-glucose + H2O <=> D-Glucose + D-Glucose 6-phosphate (R00839, EC 3.2.1.86). Catalysed by 6-phospho-beta-glucosidase: bglA (BBB_1714).
  Starch <=> Dextrin + Maltose (R02112, EC 3.2.1.133). Catalysed by cyclomaltodextrinase / maltogenic alpha-amylase / neopullulanase: BBB_1048.
  Maltose => D-Glucose. Maltose + H2O <=> 2 D-Glucose (R00028, EC 3.2.1.20). Catalysed by alpha-glucosidase: aglA (BBB_1372).
  Maltose => Maltose 6'-phosphate. Protein N(pi)-phospho-L-histidine + Maltose <=> Protein histidine + Maltose 6'-phosphate (R04111, EC 2.7.1.208). Catalysed by maltose PTS system EIICB or EIICBA component: exp5 (BBB_0221).
  Maltose => D-Glucose + Amylose. Amylose + n D-Glucose <=> n Maltose (R05196, EC 2.4.1.25). Catalysed by 4-alpha-glucanotransferase: malQ.
  Cyclomaltodextrin => Maltodextrin. Cyclomaltodextrin + H2O <=> Maltodextrin (R03122, EC 3.2.1.54). Catalysed by cyclomaltodextrinase / maltogenic alpha-amylase / neopullulanase: BBB_1048.
  Maltodextrin => Maltose. Maltodextrin + H2O <=> Maltose (R11262, EC 3.2.1.133). Catalysed by cyclomaltodextrinase / maltogenic alpha-amylase / neopullulanase: BBB_1048.
  Sucrose => D-Glucose + D-Fructose. Sucrose + H2O <=> D-Fructose + D-Glucose (R00801, EC 3.2.1.20). Catalysed by alpha-glucosidase: aglA.
  D-Fructose => D-Fructose 6-phosphate. ATP + D-Fructose <=> ADP + D-Fructose 6-phosphate (R00760, EC 2.7.1.4). Catalysed by fructokinase: kdgK (BBB_0541).

Name of this pathway: Starch and sucrose metabolism - Bifidobacterium bifidum BGN4
KEGG pathway bbf00500
Class: Metabolism > Carbohydrate metabolism
